IMP Biosynthesis in Homo sapiens
Subsystem of Homo sapiens (RyanYip-Kat/scCompass), a genome-scale metabolic model of Homo sapiens. It holds 10 reactions and 6 genes.

reaction | equation | compartment | EC | gene rule | PMID
Glutamine phosphoribosyldiphosphate amidotransferase | L-Glutamine + H2O + 5-Phospho-alpha-D-ribose 1-diphosphate → L-Glutamate + Diphosphate + 5-Phospho-beta-D-ribosylamine | cytosol | 2.4.2.14 | PPAT | -
Phosphoribosylglycinamide synthase | ATP + Glycine + 5-Phospho-beta-D-ribosylamine ⇌ ADP + N1-(5-Phospho-D-ribosyl)glycinamide + H+ + Phosphate | cytosol | 6.3.4.13 | GART or GART | -
Phosphoribosylglycinamide formyltransferase | 10-Formyltetrahydrofolate + N1-(5-Phospho-D-ribosyl)glycinamide ⇌ N2-Formyl-N1-(5-phospho-D-ribosyl)glycinamide + H+ + 5,6,7,8-Tetrahydrofolate | cytosol | 2.1.2.2 | GART or GART | -
Phosphoribosylformylglycinamidine synthase | ATP + N2-Formyl-N1-(5-phospho-D-ribosyl)glycinamide + L-Glutamine + H2O → ADP + 2-(Formamido)-N1-(5-phospho-D-ribosyl)acetamidine + L-Glutamate + H+ + Phosphate | cytosol | 6.3.5.3 | PFAS | -
Phosphoribosylaminoimidazole synthase | ATP + 2-(Formamido)-N1-(5-phospho-D-ribosyl)acetamidine → ADP + 5-amino-1-(5-phospho-D-ribosyl)imidazole + 2 H+ + Phosphate | cytosol | 6.3.3.1 | GART or GART | -
Phosphoribosylaminoimidazole carboxylase | 5-amino-1-(5-phospho-D-ribosyl)imidazole + CO2 ⇌ 5-amino-1-(5-phospho-D-ribosyl)imidazole-4-carboxylate + H+ | cytosol | 4.1.1.21 | PAICS | -
Phosphoribosylaminoimidazolesuccinocarboxamide synthase | 5-amino-1-(5-phospho-D-ribosyl)imidazole-4-carboxylate + L-Aspartate + ATP ⇌ (S)-2-[5-Amino-1-(5-phospho-D-ribosyl)imidazole-4-carboxamido]succinate + ADP + H+ + Phosphate | cytosol | 6.3.2.6 | PAICS | -
Adenylosuccinate lyase | (S)-2-[5-Amino-1-(5-phospho-D-ribosyl)imidazole-4-carboxamido]succinate → 5-Amino-1-(5-Phospho-D-ribosyl)imidazole-4-carboxamide + Fumarate | cytosol | 4.3.2.2 | ADSL or ADSL | -
Phosphoribosylaminoimidazolecarboxamide formyltransferase | 10-Formyltetrahydrofolate + 5-Amino-1-(5-Phospho-D-ribosyl)imidazole-4-carboxamide ⇌ 5-Formamido-1-(5-phospho-D-ribosyl)imidazole-4-carboxamide + 5,6,7,8-Tetrahydrofolate | cytosol | 2.1.2.3 | ATIC | -
IMP cyclohydrolase | H2O + IMP ⇌ 5-Formamido-1-(5-phospho-D-ribosyl)imidazole-4-carboxamide | cytosol | 2.1.2.3, 3.5.4.10 | ATIC | -